Nucleotide interconversion in Bifidobacterium asteroides PRL2011
Subsystem of AGORA2 Bifidobacterium asteroides PRL2011, a genome-scale metabolic model of Bifidobacterium asteroides PRL2011, version 2.01. It holds 32 reactions and 27 genes.

1. Adenylate Kinase (ADK1), EC 2.7.4.3
   AMP + ATP ⇌ 2 ADP  (cytosol)
   Genes: BAST_RS06790

2. ADPribose Diphosphatase (ADPRDP), EC 3.6.1.13
   ADPribose + H2O → AMP + 2 H+ + alpha-D-Ribose 5-phosphate  (cytosol)
   Genes: BAST_RS04775 or BAST_RS04800 or BAST_RS02030

3. Adenylosuccinate Synthase (ADSS), EC 6.3.4.4
   L-aspartate + GTP + IMP → N6-(1,2-Dicarboxyethyl)-AMP + GDP + 2 H+ + phosphate  (cytosol)
   Genes: BAST_RS08345

4. 3, 5-Bisphosphate Nucleotidase (BPNT), EC 3.1.3.7, 3.1.3.97
   H2O + adenosine 3,5-bismonophosphate(4-) → AMP + phosphate  (cytosol)

5. Deoxyguanylate Kinase (dGMP:ATP) (DGK1), EC 2.7.4.12, 2.7.4.13, 2.7.4.8
   ATP + dGMP ⇌ ADP + dGDP  (cytosol)
   Genes: BAST_RS05715

6. Guanosine ribohydrolase (GNNUC), EC 3.2.2.1
   Guanosine + H2O → Guanine + D-ribose  (cytosol)
   Genes: BAST_RS05285 or BAST_RS08355 or BAST_RS06035 or BAST_RS02275 or BAST_RS08130

7. IMP Dehydrogenase (IMPD), EC 1.1.1.205
   H2O + IMP + NAD+ → H+ + NADH + Xanthosine 5-phosphate  (cytosol)
   Genes: BAST_RS03710 or BAST_RS06260

8. GMP Synthase (GMPS2), EC 6.3.5.2
   ATP + L-glutamine + H2O + Xanthosine 5-phosphate → AMP + L-glutamate + GMP + 2 H+ + Diphosphate  (cytosol)
   Genes: BAST_RS04700 or BAST_RS01770

9. Guanylate Kinase (GMP:ATP) (GK1), EC 2.7.4.8
   ATP + GMP ⇌ ADP + GDP  (cytosol)
   Genes: BAST_RS05715

10. guanylate kinase (GMPdATP) (GK2), EC 2.7.4.8
   dATP + GMP ⇌ dADP + GDP  (cytosol)
   Genes: BAST_RS05715

11. ATP:AMP Phosphotransferase Ec:2.7.4.11 (r0345)
   ATP + dAMP(2-) ⇌ ADP + dADP  (cytosol)
   Genes: BAST_RS06790

12. Inosine hydrolase (INSH), EC 3.2.2.8
   H2O + Inosine → Hypoxanthine + D-ribose  (cytosol)
   Genes: BAST_RS06035 or BAST_RS08355 or BAST_RS05285 or BAST_RS08130 or BAST_RS02275

13. Nucleoside-Diphosphate Kinase (ATP:GDP) (NDPK1), EC 2.7.4.6
   ATP + GDP ⇌ ADP + GTP  (cytosol)

14. Nucleoside-Diphosphate Kinase (ATP:UDP) (NDPK2), EC 2.7.4.6
   ATP + UDP ⇌ ADP + UTP  (cytosol)

15. CTP Synthase (NH3) (CTPS1), EC 6.3.4.2
   ATP + Ammonium + UTP → ADP + CTP + 2 H+ + phosphate  (cytosol)
   Genes: BAST_RS04545

16. dCTP deaminase (DCTPD2), EC 3.5.4.13
   CTP + H2O + H+ → Ammonium + UTP  (cytosol)
   Genes: BAST_RS08365

17. ribonucleoside-triphosphate reductase (UTP) (RNTR4), EC 1.17.4.2
   Reduced thioredoxin + UTP → dUTP + H2O + Oxidized thioredoxin  (cytosol)
   Genes: BAST_RS01505

18. ribonucleoside-triphosphate reductase (CTP) (RNTR3), EC 1.17.4.2
   CTP + Reduced thioredoxin → dCTP + H2O + Oxidized thioredoxin  (cytosol)
   Genes: BAST_RS01505

19. dCTP deaminase (DCTPD), EC 3.5.4.13
   dCTP + H2O + H+ → dUTP + Ammonium  (cytosol)
   Genes: BAST_RS08365

20. Ribonucleoside-Diphosphate Reductase (ADP) (RNDR1), EC 1.17.4.1
   ADP + Reduced thioredoxin → dADP + H2O + Oxidized thioredoxin  (cytosol)
   Genes: (BAST_RS07070 or BAST_RS08680 or BAST_RS07055) and (BAST_RS07075 or BAST_RS07065) and BAST_RS07060

21. Ribonucleoside-Diphosphate Reductase (GDP) (RNDR2), EC 1.17.4.1
   GDP + Reduced thioredoxin → dGDP + H2O + Oxidized thioredoxin  (cytosol)
   Genes: (BAST_RS07065 or BAST_RS07075) and BAST_RS07060 and (BAST_RS07070 or BAST_RS08680 or BAST_RS07055)

22. Ribonucleoside-Diphosphate Reductase (CDP) (RNDR3), EC 1.17.4.1
   CDP + Reduced thioredoxin → dCDP + H2O + Oxidized thioredoxin  (cytosol)
   Genes: (BAST_RS07070 or BAST_RS08680 or BAST_RS07055) and (BAST_RS07065 or BAST_RS07075) and BAST_RS07060

23. Ribonucleoside-Diphosphate Reductase (UDP) (RNDR4), EC 1.17.4.1
   Reduced thioredoxin + UDP → dUDP + H2O + Oxidized thioredoxin  (cytosol)
   Genes: (BAST_RS07075 or BAST_RS07065) and BAST_RS07060 and (BAST_RS08680 or BAST_RS07070 or BAST_RS07055)

24. ribonucleoside-triphosphate reductase (ATP) (RNTR1), EC 1.17.4.2
   ATP + Reduced thioredoxin → dATP + H2O + Oxidized thioredoxin  (cytosol)
   Genes: BAST_RS01505

25. ribonucleoside-triphosphate reductase (GTP) (RNTR2), EC 1.17.4.2
   GTP + Reduced thioredoxin → dGTP + H2O + Oxidized thioredoxin  (cytosol)
   Genes: BAST_RS01505

26. Nucleoside triphosphate tripolyhydrolase (NTPTP1), EC 3.1.5.1
   dGTP + H2O → Deoxyguanosine + triphosphate(5-)  (cytosol)
   Genes: BAST_RS06060

27. adenylate kinase (Inorganic triphosphate) (ADK2), EC 2.7.4.3
   AMP + triphosphate(5-) ⇌ ADP + Diphosphate  (cytosol)
   Genes: BAST_RS06790

28. Thymidylate Synthase (TMDS), EC 2.1.1.45
   dUMP + 5,10-Methylenetetrahydrofolate → 7,8-Dihydrofolate + dTMP  (cytosol)
   Genes: BAST_RS06460

29. DTMP Kinase (DTMPK), EC 2.7.4.12, 2.7.4.13, 2.7.4.9
   ATP + dTMP → ADP + dTDP  (cytosol)
   Genes: BAST_RS07780

30. Nucleoside-Diphosphate Kinase (ATP:dTDP) (NDPK4), EC 2.7.4.6
   ATP + dTDP ⇌ ADP + dTTP  (cytosol)

31. UMP Kinase (UMPK), EC 2.7.4.14, 2.7.4.22, 2.7.4.4
   ATP + UMP ⇌ ADP + UDP  (cytosol)

32. Xanthosine hydrolase (XTSNH), EC 3.2.2.8
   H2O + xanthosine → D-ribose + Xanthine  (cytosol)
   Genes: BAST_RS08130 or BAST_RS02275 or BAST_RS08355 or BAST_RS06035 or BAST_RS05285